One subsystem of 657317.3 (emmamglass/PATHGENN), a genome-scale metabolic model of Agathobacter rectalis M104/1: 3 reactions and 2 genes.
The model file names no subsystems; reactions are grouped by the subsystem or pathway that their identifiers have in BiGG, VMH, KEGG or MetaCyc, so a group may be only a fragment of its pathway.
Identifiers like ddf:DEFDS_1240 are KEGG genes, often of other species, which seem to stand in for this genome's matching genes.

- Phosphate + Butyryl-CoA <-> Butanoylphosphate + CoA in the cytosol. Butanoyl-Coa:Phosphate Butanoyltransferase (EC 2.3.1.19), encoded by ddf:DEFDS_1240.
- Butanal + NADH + H+ <-> n-Butanol + NAD in the cytosol. rxn02527 (EC 1.1.1.-), encoded by arf:AR1Y2_2497.
- NADPH + H+ + Butanal <-> NADP + n-Butanol in the cytosol. ENZRXN-201-RXN (EC 1.1.1.-), encoded by arf:AR1Y2_2497.

Subsystem: Butanoate metabolism